One subsystem of SRR9219969.asm1 (Gibbons-Lab/2021_microbiome_course_data), a genome-scale metabolic model of an organism or community that the file does not name: 9 reactions and 2 genes.
The model file names no subsystems; reactions are grouped by the subsystem or pathway that their identifiers have in BiGG, VMH, KEGG or MetaCyc, so a group may be only a fragment of its pathway.

- FAD + H2O + D Valine + 2 H+ -> 3-Methyl-2-oxobutanoate + FADH2 + Ammonium in the cytosol. D Amino acid dehydrogenase  val D, encoded by k141_174_4.
- D-Arginine + FAD + H2O -> 2-Oxoarginine + FADH2 + Ammonium in the cytosol. D Amino acid dehydrogenase  arg D, encoded by k141_174_4.
- FAD + H2O + D-Ornithine -> 5-Amino-2-oxopentanoate + FADH2 + Ammonium in the cytosol. D Amino acid dehydrogenase  orn D, encoded by k141_174_4.
- FAD + D-Proline -> 1-Pyrroline-2-carboxylate + FADH2 in the cytosol. D Amino acid dehydrogenase  pro D, encoded by k141_174_4.
- 1-Pyrroline-2-carboxylate + 2 H+ + NADPH -> NADP+ + L-Proline in the cytosol. Delta1 piperideine 2 carboxylate reductase, no gene assigned.
- FAD + H2O + D-Serine -> FADH2 + Hydroxypyruvate + Ammonium in the cytosol. D Amino acid dehydrogenase  ser D, encoded by k141_174_4.
- L-Cysteine <-> D-Cysteine in the cytosol. Cysteine racemase, encoded by k141_128_86.
- L-Methionine <-> D-Methionine in the cytosol. Methionine racemase, encoded by k141_128_86.
- FAD + H2O + D-Methionine -> 2-keto-4-methylthiobutyrate + FADH2 + Ammonium in the cytosol. D Amino acid dehydrogenase  D met, encoded by k141_174_4.

Genes: k141_174_4, k141_128_86

Subsystem: Alternate Carbon and Nitrogen source, D Amino acids Metabolism